# Cardiolipin Biosynthesis CL(18:0/16:1(9Z)/20:4(5Z,8Z,11Z,14Z)/20:4(5Z,8Z,11Z,14Z)) (SMP0027998, PW028875)

Organism: Homo sapiens
Category: Metabolic

## Summary
Cardiolipin (CL) is an important component of the inner mitochondrial membrane where it constitutes about 20% of the total lipid composition. It is essential for the optimal function of numerous enzymes that are involved in mitochondrial energy metabolism. (Wikipedia) Cardiolipin biosynthesis occurs mainly in the mitochondria, but there also exists an alternative synthesis route for CDP-diacylglycerol that takes place in the endoplasmic reticulum. This second route may supplement this pathway. All membrane-localized enzymes are coloured dark green in the image. First, dihydroxyacetone phosphate (or glycerone phosphate) from glycolysis is used by the cytosolic enzyme glycerol-3-phosphate dehydrogenase [NAD(+)] to synthesize sn-glycerol 3-phosphate. Second, the mitochondrial outer membrane enzyme glycerol-3-phosphate acyltransferase esterifies an acyl-group to the sn-1 position of sn-glycerol 3-phosphate to form 1-acyl-sn-glycerol 3-phosphate (lysophosphatidic acid or LPA). Third, the enzyme 1-acyl-sn-glycerol-3-phosphate acyltransferase converts LPA into phosphatidic acid (PA or 1,2-diacyl-sn-glycerol 3-phosphate) by esterifying an acyl-group to the sn-2 position of the glycerol backbone. PA is then transferred to the inner mitochondrial membrane to continue cardiolipin synthesis. Fourth, magnesium-dependent phosphatidate cytidylyltransferase catalyzes the conversion of PA into CDP-diacylglycerol. Fifth, CDP-diacylglycerol--glycerol-3-phosphate 3-phosphatidyltransferase synthesizes phosphatidylglycerophosphate (PGP). Sixth, phosphatidylglycerophosphatase and protein-tyrosine phosphatase dephosphorylates PGP to form phosphatidylglycerol (PG). Last, cardiolipin synthase catalyzes the synthesis of cardiolipin by transferring a phosphatidyl group from a second CDP-diacylglycerol to PG. It requires a divalent metal cation cofactor.

## Reactions
1. NADH + Dihydroxyacetone phosphate + Hydrogen Ion => NAD + Glycerol 3-phosphate; enzyme: Glycerol-3-phosphate dehydrogenase [NAD(+)], cytoplasmic (GPD1)
2. Stearoyl-CoA + Glycerol 3-phosphate => Coenzyme A + LPA(18:0/0:0); enzyme: Glycerol-3-phosphate acyltransferase 1, mitochondrial (GPAM)
3. LPA(18:0/0:0) + Palmitoleyl-CoA => Coenzyme A + PA(18:0/16:1(9Z)); enzyme: 1-acyl-sn-glycerol-3-phosphate acyltransferase epsilon (AGPAT5)
4. Cytidine triphosphate + PA(18:0/16:1(9Z)) => Pyrophosphate + CDP-DG(18:0/16:1(9Z)); enzyme: Phosphatidate cytidylyltransferase 2 (CDS2); EC 2.7.7.41
5. CDP-DG(18:0/16:1(9Z)) + Glycerol 3-phosphate => Cytidine monophosphate + PGP(18:0/16:1(9Z)); enzyme: CDP-diacylglycerol--glycerol-3-phosphate 3-phosphatidyltransferase, mitochondrial (PGS1); EC 2.7.8.5
6. Water + PGP(18:0/16:1(9Z)) => PG(18:0/16:1(9Z)) + Phosphate; enzyme: Phosphatidylglycerophosphatase and protein-tyrosine phosphatase 1 (PTPMT1)
7. PG(18:0/16:1(9Z)) + CDP-DG(20:4(5Z,8Z,11Z,14Z)/20:4(5Z,8Z,11Z,14Z)) => Cytidine monophosphate + CL(18:0/16:1(9Z)/20:4(5Z,8Z,11Z,14Z)/20:4(5Z,8Z,11Z,14Z)); enzyme: Cardiolipin synthase (CRLS1)

## Linked pathways
Glycolysis via Dihydroxyacetone phosphate

## Proteins
Phosphatidate cytidylyltransferase 2 (CDS2, O95674); Cardiolipin synthase (CRLS1, Q9UJA2); CDP-diacylglycerol--glycerol-3-phosphate 3-phosphatidyltransferase, mitochondrial (PGS1, Q32NB8); Glycerol-3-phosphate acyltransferase 1, mitochondrial (GPAM, Q9HCL2); Glycerol-3-phosphate dehydrogenase [NAD(+)], cytoplasmic (GPD1, P21695); Phosphatidylglycerophosphatase and protein-tyrosine phosphatase 1 (PTPMT1, Q8WUK0); 1-acyl-sn-glycerol-3-phosphate acyltransferase epsilon (AGPAT5, Q9NUQ2)

## Metabolites
CDP-DG(18:0/16:1(9Z)); CDP-DG(20:4(5Z,8Z,11Z,14Z)/20:4(5Z,8Z,11Z,14Z)); CL(18:0/16:1(9Z)/20:4(5Z,8Z,11Z,14Z)/20:4(5Z,8Z,11Z,14Z)); Coenzyme A; Cytidine monophosphate; Cytidine triphosphate; Dihydroxyacetone phosphate; Glycerol 3-phosphate; Hydrogen Ion; LPA(18:0/0:0); NAD; NADH; PA(18:0/16:1(9Z)); PG(18:0/16:1(9Z)); PGP(18:0/16:1(9Z)); Palmitoleyl-CoA; Phosphate; Pyrophosphate; Stearoyl-CoA; Water

## References
PMID 16678169, PMID 21173190, PMID 22409430, PMID 18238778, PMID 16460752, PMID 24549054, PMID 7772607, PMID 14702039, PMID 17974005